One subsystem of HepG2model (SysBioChalmers/EnzymeConstrained_humanModels), a genome-scale metabolic model of Homo sapiens: 75 reactions and 13 genes.

1. HMR_7373, EC 3.2.1.51
   H2O + keratan sulfate I → 6-deoxy-L-galactose + keratan sulfate I, degradation product 1  (extracellular)
   Genes: FUCA2 or FUCA1

2. HMR_7375, EC 3.2.1.51
   H2O + keratan sulfate I → 6-deoxy-L-galactose + keratan sulfate I, degradation product 1  (lysosome)
   Genes: FUCA2 or FUCA1

3. HMR_7376, EC 3.5.1.26
   H2O + keratan sulfate I, degradation product 1 → [protein]-L-asparagine + keratan sulfate I, degradation product 2  (lysosome)
   Genes: AGA

4. HMR_7377, EC 3.2.1.96
   H2O + keratan sulfate I, degradation product 2 → keratan sulfate I, degradation product 3 + N-acetylglucosamine  (lysosome)
   Genes: ENGASE

5. HMR_7378, EC 3.1.6.4, 3.2.1.18, 3.2.1.23, 3.4.16.5
   H2O + keratan sulfate I, degradation product 3 → keratan sulfate I, degradation product 4 + N-acetylneuraminate  (lysosome)
   Genes: CTSA or GALNS or GLB1 or NEU1

6. HMR_7379, EC 3.1.6.4, 3.2.1.18, 3.2.1.23, 3.4.16.5
   H2O + keratan sulfate I, degradation product 4 → keratan sulfate I, degradation product 5 + sulfate  (lysosome)
   Genes: CTSA or GALNS or GLB1 or NEU1

7. HMR_7380, EC 3.1.6.4, 3.2.1.18, 3.2.1.23, 3.4.16.5
   2 H2O + keratan sulfate I, degradation product 5 → 2 galactose + keratan sulfate I, degradation product 6  (lysosome)
   Genes: CTSA or GALNS or GLB1 or NEU1

8. HMR_7381, EC 3.1.6.14
   H2O + keratan sulfate I, degradation product 6 → keratan sulfate I, degradation product 7 + sulfate  (lysosome)
   Genes: GNS

9. HMR_7383, EC 3.2.1.52
   2 H2O + keratan sulfate I, degradation product 7 → keratan sulfate I, degradation product 8 + 2 N-acetylglucosamine  (lysosome)
   Genes: HEXB or HEXD or HEXA

10. HMR_7384, EC 3.1.6.4, 3.2.1.18, 3.2.1.23, 3.4.16.5
   H2O + keratan sulfate I, degradation product 8 → galactose + keratan sulfate I, degradation product 9  (lysosome)
   Genes: CTSA or GALNS or GLB1 or NEU1

11. HMR_7385, EC 3.1.6.14
   H2O + keratan sulfate I, degradation product 9 → keratan sulfate I, degradation product 10 + sulfate  (lysosome)
   Genes: GNS

12. HMR_7386, EC 3.2.1.52
   H2O + keratan sulfate I, degradation product 10 → keratan sulfate I, degradation product 11 + N-acetylglucosamine  (lysosome)
   Genes: HEXB or HEXD or HEXA

13. HMR_7388, EC 3.1.6.4, 3.2.1.18, 3.2.1.23, 3.4.16.5
   H2O + keratan sulfate I, degradation product 11 → galactose + keratan sulfate I, degradation product 12  (lysosome)
   Genes: CTSA or GALNS or GLB1 or NEU1

14. HMR_7389, EC 3.1.6.14
   H2O + keratan sulfate I, degradation product 12 → keratan sulfate I, degradation product 13 + sulfate  (lysosome)
   Genes: GNS

15. HMR_7390, EC 3.2.1.52
   H2O + keratan sulfate I, degradation product 13 → keratan sulfate I, degradation product 14 + N-acetylglucosamine  (lysosome)
   Genes: HEXB or HEXD or HEXA

16. HMR_7392, EC 3.1.6.4, 3.2.1.18, 3.2.1.23, 3.4.16.5
   H2O + keratan sulfate I, degradation product 14 → galactose + keratan sulfate I, degradation product 15  (lysosome)
   Genes: CTSA or GALNS or GLB1 or NEU1

17. HMR_7393, EC 3.1.6.14
   H2O + keratan sulfate I, degradation product 15 → keratan sulfate I, degradation product 16 + sulfate  (lysosome)
   Genes: GNS

18. HMR_7394, EC 3.2.1.52
   H2O + keratan sulfate I, degradation product 16 → keratan sulfate I, degradation product 17 + N-acetylglucosamine  (lysosome)
   Genes: HEXB or HEXD or HEXA

19. HMR_7396, EC 3.1.6.4, 3.2.1.18, 3.2.1.23, 3.4.16.5
   H2O + keratan sulfate I, degradation product 17 → galactose + keratan sulfate I, degradation product 18  (lysosome)
   Genes: CTSA or GALNS or GLB1 or NEU1

20. HMR_7397, EC 3.1.6.14
   H2O + keratan sulfate I, degradation product 18 → keratan sulfate I, degradation product 19 + sulfate  (lysosome)
   Genes: GNS

21. HMR_7399, EC 3.2.1.52
   H2O + keratan sulfate I, degradation product 19 → keratan sulfate I, degradation product 20 + N-acetylglucosamine  (lysosome)
   Genes: HEXB or HEXD or HEXA

22. HMR_7400, EC 3.1.6.4, 3.2.1.18, 3.2.1.23, 3.4.16.5
   H2O + keratan sulfate I, degradation product 20 → galactose + keratan sulfate I, degradation product 21  (lysosome)
   Genes: CTSA or GALNS or GLB1 or NEU1

23. HMR_7401, EC 3.1.6.14
   H2O + keratan sulfate I, degradation product 21 → keratan sulfate I, degradation product 22 + sulfate  (lysosome)
   Genes: GNS

24. HMR_7402, EC 3.2.1.52
   H2O + keratan sulfate I, degradation product 22 → keratan sulfate I, degradation product 23 + N-acetylglucosamine  (lysosome)
   Genes: HEXB or HEXD or HEXA

25. HMR_7404, EC 3.1.6.4, 3.2.1.18, 3.2.1.23, 3.4.16.5
   H2O + keratan sulfate I, degradation product 23 → galactose + keratan sulfate I, degradation product 24  (lysosome)
   Genes: CTSA or GALNS or GLB1 or NEU1

26. HMR_7405, EC 3.1.6.14
   H2O + keratan sulfate I, degradation product 24 → keratan sulfate I, degradation product 25 + sulfate  (lysosome)
   Genes: GNS

27. HMR_7406, EC 3.2.1.52
   H2O + keratan sulfate I, degradation product 25 → keratan sulfate I, degradation product 26 + N-acetylglucosamine  (lysosome)
   Genes: HEXB or HEXD or HEXA

28. HMR_7408, EC 3.1.6.4, 3.2.1.18, 3.2.1.23, 3.4.16.5
   H2O + keratan sulfate I, degradation product 26 → galactose + keratan sulfate I, degradation product 27  (lysosome)
   Genes: CTSA or GALNS or GLB1 or NEU1

29. HMR_7409, EC 3.1.6.14
   H2O + keratan sulfate I, degradation product 27 → keratan sulfate I, degradation product 28 + sulfate  (lysosome)
   Genes: GNS

30. HMR_7410, EC 3.2.1.52
   H2O + keratan sulfate I, degradation product 28 → keratan sulfate I, degradation product 29 + N-acetylglucosamine  (lysosome)
   Genes: HEXB or HEXD or HEXA

31. HMR_7412, EC 3.1.6.4, 3.2.1.18, 3.2.1.23, 3.4.16.5
   H2O + keratan sulfate I, degradation product 29 → galactose + keratan sulfate I, degradation product 30  (lysosome)
   Genes: CTSA or GALNS or GLB1 or NEU1

32. HMR_7413, EC 3.1.6.14
   H2O + keratan sulfate I, degradation product 30 → keratan sulfate I, degradation product 31 + sulfate  (lysosome)
   Genes: GNS

33. HMR_7414, EC 3.2.1.52
   H2O + keratan sulfate I, degradation product 31 → keratan sulfate I, degradation product 32 + N-acetylglucosamine  (lysosome)
   Genes: HEXB or HEXD or HEXA

34. HMR_7416, EC 3.1.6.4, 3.2.1.18, 3.2.1.23, 3.4.16.5
   H2O + keratan sulfate I, degradation product 32 → galactose + keratan sulfate I, degradation product 33  (lysosome)
   Genes: CTSA or GALNS or GLB1 or NEU1

35. HMR_7417, EC 3.1.6.14
   H2O + keratan sulfate I, degradation product 33 → keratan sulfate I, degradation product 34 + sulfate  (lysosome)
   Genes: GNS

36. HMR_7419, EC 3.2.1.52
   H2O + keratan sulfate I, degradation product 34 → keratan sulfate I, degradation product 35 + N-acetylglucosamine  (lysosome)
   Genes: HEXB or HEXD or HEXA

37. HMR_7420, EC 3.1.6.4, 3.2.1.18, 3.2.1.23, 3.4.16.5
   H2O + keratan sulfate I, degradation product 35 → galactose + keratan sulfate I, degradation product 36  (lysosome)
   Genes: CTSA or GALNS or GLB1 or NEU1

38. HMR_7421, EC 3.1.6.14
   H2O + keratan sulfate I, degradation product 36 → keratan sulfate I, degradation product 37 + sulfate  (lysosome)
   Genes: GNS

39. HMR_7422, EC 3.2.1.52
   H2O + keratan sulfate I, degradation product 37 → keratan sulfate I, degradation product 38 + N-acetylglucosamine  (lysosome)
   Genes: HEXB or HEXD or HEXA

40. HMR_7424, EC 3.1.6.4, 3.2.1.18, 3.2.1.23, 3.4.16.5
   H2O + keratan sulfate I, degradation product 38 → galactose + keratan sulfate I, degradation product 39  (lysosome)
   Genes: CTSA or GALNS or GLB1 or NEU1

41. HMR_7425, EC 3.2.1.52
   H2O + keratan sulfate I, degradation product 39 → keratan sulfate I, degradation product 40 + N-acetylglucosamine  (lysosome)
   Genes: HEXB or HEXD or HEXA

42. HMR_7426, EC 3.1.6.4, 3.2.1.18, 3.2.1.23, 3.4.16.5
   H2O + keratan sulfate I, degradation product 40 → galactose + keratan sulfate I, degradation product 41  (lysosome)
   Genes: CTSA or GALNS or GLB1 or NEU1

43. HMR_7427, EC 3.2.1.52
   H2O + keratan sulfate I, degradation product 41 → (alpha-D-mannosyl)2-beta-D-mannosyl-N-acetylglucosamine + N-acetylglucosamine  (lysosome)
   Genes: HEXB or HEXD or HEXA

44. HMR_7423, EC 3.2.1.52
   2 H2O + keratan sulfate I, degradation product 36 → keratan sulfate I, degradation product 38 + N-acetylglucosamine + sulfate  (lysosome)
   Genes: HEXB or HEXD or HEXA

45. HMR_7418, EC 3.2.1.52
   2 H2O + keratan sulfate I, degradation product 33 → keratan sulfate I, degradation product 35 + N-acetylglucosamine + sulfate  (lysosome)
   Genes: HEXB or HEXD or HEXA

46. HMR_7415, EC 3.2.1.52
   2 H2O + keratan sulfate I, degradation product 30 → keratan sulfate I, degradation product 32 + N-acetylglucosamine + sulfate  (lysosome)
   Genes: HEXB or HEXD or HEXA

47. HMR_7411, EC 3.2.1.52
   2 H2O + keratan sulfate I, degradation product 27 → keratan sulfate I, degradation product 29 + N-acetylglucosamine + sulfate  (lysosome)
   Genes: HEXB or HEXD or HEXA

48. HMR_7407, EC 3.2.1.52
   2 H2O + keratan sulfate I, degradation product 24 → keratan sulfate I, degradation product 26 + N-acetylglucosamine + sulfate  (lysosome)
   Genes: HEXB or HEXD or HEXA

49. HMR_7403, EC 3.2.1.52
   2 H2O + keratan sulfate I, degradation product 21 → keratan sulfate I, degradation product 23 + N-acetylglucosamine + sulfate  (lysosome)
   Genes: HEXB or HEXD or HEXA

50. HMR_7398, EC 3.2.1.52
   2 H2O + keratan sulfate I, degradation product 18 → keratan sulfate I, degradation product 20 + N-acetylglucosamine + sulfate  (lysosome)
   Genes: HEXB or HEXD or HEXA

51. HMR_7395, EC 3.2.1.52
   2 H2O + keratan sulfate I, degradation product 15 → keratan sulfate I, degradation product 17 + N-acetylglucosamine + sulfate  (lysosome)
   Genes: HEXB or HEXD or HEXA

52. HMR_7391, EC 3.2.1.52
   2 H2O + keratan sulfate I, degradation product 12 → keratan sulfate I, degradation product 14 + N-acetylglucosamine + sulfate  (lysosome)
   Genes: HEXB or HEXD or HEXA

53. HMR_7387, EC 3.2.1.52
   2 H2O + keratan sulfate I, degradation product 9 → keratan sulfate I, degradation product 11 + N-acetylglucosamine + sulfate  (lysosome)
   Genes: HEXB or HEXD or HEXA

54. HMR_7382, EC 3.2.1.52
   3 H2O + keratan sulfate I, degradation product 6 → keratan sulfate I, degradation product 8 + 2 N-acetylglucosamine + sulfate  (lysosome)
   Genes: HEXB or HEXD or HEXA

55. HMR_7455, EC 3.1.6.4, 3.2.1.18, 3.2.1.23, 3.4.16.5
   H2O + keratan sulfate II (core 2-linked) → keratan sulfate II (core 2-linked), degradation product 1 + N-acetylneuraminate  (lysosome)
   Genes: CTSA or GALNS or GLB1 or NEU1

56. HMR_7456, EC 3.1.6.4, 3.2.1.18, 3.2.1.23, 3.4.16.5
   H2O + keratan sulfate II (core 2-linked), degradation product 1 → keratan sulfate II (core 2-linked), degradation product 2 + sulfate  (lysosome)
   Genes: CTSA or GALNS or GLB1 or NEU1

57. HMR_7457, EC 3.1.6.4, 3.2.1.18, 3.2.1.23, 3.4.16.5
   2 H2O + keratan sulfate II (core 2-linked), degradation product 2 → 2 galactose + keratan sulfate II (core 2-linked), degradation product 3  (lysosome)
   Genes: CTSA or GALNS or GLB1 or NEU1

58. HMR_7458, EC 3.1.6.14
   H2O + keratan sulfate II (core 2-linked), degradation product 3 → keratan sulfate II (core 2-linked), degradation product 4 + sulfate  (lysosome)
   Genes: GNS

59. HMR_7460, EC 3.2.1.52
   H2O + keratan sulfate II (core 2-linked), degradation product 4 → keratan sulfate II (core 2-linked), degradation product 5 + N-acetylglucosamine  (lysosome)
   Genes: HEXB or HEXD or HEXA

60. HMR_7461, EC 3.1.6.4, 3.2.1.18, 3.2.1.23, 3.4.16.5
   H2O + keratan sulfate II (core 2-linked), degradation product 5 → galactose + keratan sulfate II (core 2-linked), degradation product 6  (lysosome)
   Genes: CTSA or GALNS or GLB1 or NEU1

61. HMR_7462, EC 3.2.1.52
   2 H2O + keratan sulfate II (core 2-linked), degradation product 6 → keratan sulfate II (core 2-linked), degradation product 8 + N-acetylglucosamine + sulfate  (lysosome)
   Genes: HEXB or HEXD or HEXA

62. HMR_7465, EC 3.1.6.4, 3.2.1.18, 3.2.1.23, 3.4.16.5
   H2O + keratan sulfate II (core 2-linked), degradation product 8 → galactose + keratan sulfate II (core 2-linked), degradation product 9  (lysosome)
   Genes: CTSA or GALNS or GLB1 or NEU1

63. HMR_7466, EC 3.2.1.52
   H2O + keratan sulfate II (core 2-linked), degradation product 9 → F1alpha + N-acetylglucosamine  (lysosome)
   Genes: HEXB or HEXD or HEXA

64. HMR_7467, EC 3.1.6.4, 3.2.1.18, 3.2.1.23, 3.4.16.5
   F1alpha + H2O → core 6 + galactose  (lysosome)
   Genes: CTSA or GALNS or GLB1 or NEU1

65. HMR_7468
   core 6 + H2O → N-acetylglucosamine + Tn-antigen  (lysosome)

66. Alpha-N-Acetylgalactosaminidase, EC 3.2.1.49
   Tn-antigen + UDP → [protein]-L-serine + UDP-N-acetyl-D-galactosamine  (lysosome)
   Genes: NAGA

67. HMR_7463, EC 3.1.6.14
   H2O + keratan sulfate II (core 2-linked), degradation product 6 → keratan sulfate II (core 2-linked), degradation product 7 + sulfate  (lysosome)
   Genes: GNS

68. HMR_7464, EC 3.2.1.52
   H2O + keratan sulfate II (core 2-linked), degradation product 7 → keratan sulfate II (core 2-linked), degradation product 8 + N-acetylglucosamine  (lysosome)
   Genes: HEXB or HEXD or HEXA

69. HMR_7459, EC 3.2.1.52
   2 H2O + keratan sulfate II (core 2-linked), degradation product 3 → keratan sulfate II (core 2-linked), degradation product 5 + N-acetylglucosamine + sulfate  (lysosome)
   Genes: HEXB or HEXD or HEXA

70. HMR_7484, EC 3.1.6.4, 3.2.1.18, 3.2.1.23, 3.4.16.5
   H2O + keratan sulfate II (core 4-linked) → keratan sulfate II (core 4-linked), degradation product 1 + N-acetylneuraminate  (lysosome)
   Genes: CTSA or GALNS or GLB1 or NEU1

71. HMR_7485, EC 3.1.6.4, 3.2.1.18, 3.2.1.23, 3.4.16.5
   H2O + keratan sulfate II (core 4-linked), degradation product 1 → keratan sulfate II (core 4-linked), degradation product 2 + sulfate  (lysosome)
   Genes: CTSA or GALNS or GLB1 or NEU1

72. HMR_7486, EC 3.1.6.4, 3.2.1.18, 3.2.1.23, 3.4.16.5
   2 H2O + keratan sulfate II (core 4-linked), degradation product 2 → 2 galactose + keratan sulfate II (core 4-linked), degradation product 3  (lysosome)
   Genes: CTSA or GALNS or GLB1 or NEU1

73. HMR_7487, EC 3.1.6.14
   H2O + keratan sulfate II (core 4-linked), degradation product 3 → keratan sulfate II (core 4-linked), degradation product 4 + sulfate  (lysosome)
   Genes: GNS

74. HMR_7489, EC 3.2.1.52
   2 H2O + keratan sulfate II (core 4-linked), degradation product 4 → keratan sulfate II (core 2-linked), degradation product 5 + 2 N-acetylglucosamine  (lysosome)
   Genes: HEXB or HEXD or HEXA

75. HMR_7488, EC 3.2.1.52
   3 H2O + keratan sulfate II (core 4-linked), degradation product 3 → keratan sulfate II (core 2-linked), degradation product 5 + 2 N-acetylglucosamine + sulfate  (lysosome)
   Genes: HEXB or HEXD or HEXA

Genes: FUCA2, FUCA1, AGA, ENGASE, CTSA, GALNS, GLB1, NEU1, GNS, HEXB, HEXD, HEXA, NAGA

Subsystem: Keratan sulfate degradation